A KEGG organism pathway
Organism: Streptomyces sp. JL1001 (Prokaryotes > Bacteria > Actinomycetota > Streptomyces)
Genes are placed on KEGG's reference pathway by orthology. The organism may not use every step.
Only part of this genome's gene assignments is listed here.

## Interactions and regulation (reference wiring, genes placed by orthology)
- Key: -> activation, -| inhibition, => induced expression, =| repressed expression, --- binding, -+- dissociation, ..> indirect effect, -/- lost interaction, ... state change.
- Orthophosphate is linked to pstC (relation type not given)
- Maltose/Maltodextrin is linked to ugpC (relation type not given)
- Betaine/Choline/L-Proline is linked to R1Y80_32035 [proW] (relation type not given)
- Betaine/Choline/L-Proline is linked to R1Y80_13150 [opuBD] (relation type not given)
- Galactose oligosaccharide/Cyclomaltodextrin/Maltodextrin is linked to ugpC (relation type not given)
- Melibiose/Raffinose/Isomaltotriose is linked to ugpC (relation type not given)
- Mannitol/D-Sorbitol is linked to ugpC (relation type not given)
- Sucrose/Maltose/alpha,alpha-Trehalose is linked to ugpC (relation type not given)
- N-Acetyl-D-glucosamine is linked to ngcE (relation type not given)
- Cellobiose is linked to ugpC (relation type not given)
- alpha-1,5-L-Arabinobiose/alpha-1,5-L-Arabinotriose/alpha-1,5-L-Arabinotetraose is linked to ugpC (relation type not given)
- Chitobiose is linked to ugpC (relation type not given)
- Coelichelin/Fe-enterobactin is linked to the complex of R1Y80_30380 [fagD] + R1Y80_20915 [fepC] (relation type not given)
- D-Glucose/D-Mannose is linked to ugpC (relation type not given)
- D-Xylose is linked to R1Y80_35040 [xylF] (relation type not given)
- D-Rhamnose is linked to rhaS (relation type not given)

## Genes
- R1Y80_32035: ABC transporter permease subunit [K02001]
- pstC (R1Y80_16920): phosphate transport system permease protein [K02037]
- R1Y80_13150: ABC transporter permease [K05846]
- ftsE (R1Y80_13400): cell division transport system ATP-binding protein [K09812]
- ugpC (R1Y80_16405): multiple sugar transport system ATP-binding protein [K10112; EC 7.5.2.-]
- ngcE (R1Y80_29695): N-acetylglucosamine transport system substrate-binding protein [K10200]
- R1Y80_35040: sugar ABC transporter substrate-binding protein [K10543]
- rhaS (R1Y80_33815): rhamnose transport system substrate-binding protein [K10559]
- cydD (R1Y80_18570): ATP-binding cassette, subfamily C, bacterial CydCD [K16014]
- R1Y80_20915: ABC transporter ATP-binding protein [K23188; EC 7.2.2.17, 7.2.2.-]
- R1Y80_30380: iron-siderophore ABC transporter substrate-binding protein [K25286]

This pathway is ABC transporters - Streptomyces sp. JL1001.
KEGG pathway stpj02010
Class: Environmental Information Processing > Membrane transport

The ATP-binding cassette (ABC) transporters form one of the largest known protein families, and are widespread in bacteria, archaea, and eukaryotes. They couple ATP hydrolysis to active transport of a wide variety of substrates such as ions, sugars, lipids, sterols, peptides, proteins, and drugs. The structure of a prokaryotic ABC transporter usually consists of three components; typically two integral membrane proteins each having six transmembrane segments, two peripheral proteins that bind and hydrolyze ATP, and a periplasmic (or lipoprotein) substrate-binding protein. Many of the genes for the three components form operons as in fact observed in many bacterial and archaeal genomes. On the other hand, in a typical eukaryotic ABC transporter, the membrane spanning protein and the ATP-binding protein are fused, forming a multi-domain protein with the membrane-spanning domain (MSD) and the nucleotide-binding domain (NBD).
